Cardiolipin Biosynthesis CL(22:5(4Z,7Z,10Z,13Z,16Z)/18:1(9Z)/22:5(7Z,10Z,13Z,16Z,19Z)/16:1(9Z)) (SMP0095390, PW096411)

Organism: Rattus norvegicus
Category: Metabolic

Description
Cardiolipin (CL) is an important component of the inner mitochondrial membrane where it constitutes about 20% of the total lipid composition. It is essential for the optimal function of numerous enzymes that are involved in mitochondrial energy metabolism (Wikipedia). Cardiolipin biosynthesis occurs mainly in the mitochondria, but there also exists an alternative synthesis route for CDP-diacylglycerol that takes place in the endoplasmic reticulum. This second route may supplement this pathway. All membrane-localized enzymes are coloured dark green in the image. First, dihydroxyacetone phosphate (or glycerone phosphate) from glycolysis is used by the cytosolic enzyme glycerol-3-phosphate dehydrogenase [NAD(+)] to synthesize sn-glycerol 3-phosphate. Second, the mitochondrial outer membrane enzyme glycerol-3-phosphate acyltransferase esterifies an acyl-group to the sn-1 position of sn-glycerol 3-phosphate to form 1-acyl-sn-glycerol 3-phosphate (lysophosphatidic acid or LPA). Third, the enzyme 1-acyl-sn-glycerol-3-phosphate acyltransferase converts LPA into phosphatidic acid (PA or 1,2-diacyl-sn-glycerol 3-phosphate) by esterifying an acyl-group to the sn-2 position of the glycerol backbone. PA is then transferred to the inner mitochondrial membrane to continue cardiolipin synthesis. Fourth, magnesium-dependent phosphatidate cytidylyltransferase catalyzes the conversion of PA into CDP-diacylglycerol. Fifth, CDP-diacylglycerol--glycerol-3-phosphate 3-phosphatidyltransferase synthesizes phosphatidylglycerophosphate (PGP). Sixth, phosphatidylglycerophosphatase and protein-tyrosine phosphatase dephosphorylates PGP to form phosphatidylglycerol (PG). Last, cardiolipin synthase catalyzes the synthesis of cardiolipin by transferring a phosphatidyl group from a second CDP-diacylglycerol to PG. It requires a divalent metal cation cofactor.

Reactions
1. NADH + Dihydroxyacetone phosphate + Hydrogen Ion => NAD + Glycerol 3-phosphate; catalysed by Glycerol-3-phosphate dehydrogenase [NAD(+)], cytoplasmic (Gpd1l)
2. Osbondoyl-CoA + Glycerol 3-phosphate => Coenzyme A + LPA(22:5(4Z,7Z,10Z,13Z,16Z)/0:0); catalysed by Glycerol-3-phosphate acyltransferase 2, mitochondrial (Gpat2)
3. Oleoyl-CoA + LPA(22:5(4Z,7Z,10Z,13Z,16Z)/0:0) => Coenzyme A + PA(22:5(4Z,7Z,10Z,13Z,16Z)/18:1(9Z)); catalysed by 1-acylglycerol-3-phosphate O-acyltransferase 1
4. Transport: PA(22:5(4Z,7Z,10Z,13Z,16Z)/18:1(9Z)) [Mitochondrial Outer Membrane] => PA(22:5(4Z,7Z,10Z,13Z,16Z)/18:1(9Z)) [Mitochondrial Inner Membrane]
5. PA(22:5(4Z,7Z,10Z,13Z,16Z)/18:1(9Z)) + Cytidine triphosphate => CDP-DG(22:5(4Z,7Z,10Z,13Z,16Z)/18:1(9Z)) + Pyrophosphate; catalysed by Phosphatidate cytidylyltransferase (Cds2); EC 2.7.7.41
6. CDP-DG(22:5(4Z,7Z,10Z,13Z,16Z)/18:1(9Z)) + Glycerol 3-phosphate => Cytidine monophosphate + PGP(22:5(4Z,7Z,10Z,13Z,16Z)/18:1(9Z)); catalysed by CDP-diacylglycerol--glycerol-3-phosphate 3-phosphatidyltransferase (Pgs1); EC 2.7.8.5
7. Water + PGP(22:5(4Z,7Z,10Z,13Z,16Z)/18:1(9Z)) => PG(22:5(4Z,7Z,10Z,13Z,16Z)/18:1(9Z)) + Phosphate; catalysed by Phosphatidylglycerophosphatase and protein-tyrosine phosphatase 1 (Ptpmt1)
8. PG(22:5(4Z,7Z,10Z,13Z,16Z)/18:1(9Z)) + CDP-DG(22:5(7Z,10Z,13Z,16Z,19Z)/16:1(9Z)) => Cytidine monophosphate + CL(22:5(4Z,7Z,10Z,13Z,16Z)/18:1(9Z)/22:5(7Z,10Z,13Z,16Z,19Z)/16:1(9Z)); catalysed by Cardiolipin synthase (CMP-forming) (Crls1)

Linked pathways
Glycolysis via Dihydroxyacetone phosphate

Proteins
Phosphatidate cytidylyltransferase (Cds2, G3V8W2); Phosphatidylglycerophosphatase and protein-tyrosine phosphatase 1 (Ptpmt1, G3V7B6); CDP-diacylglycerol--glycerol-3-phosphate 3-phosphatidyltransferase (Pgs1, D4A5W8); Cardiolipin synthase (CMP-forming) (Crls1, Q5U2V5); Glycerol-3-phosphate dehydrogenase [NAD(+)] (Gpd1l, D3ZAP9); Glycerol-3-phosphate acyltransferase 2, mitochondrial (Gpat2, D3ZI76); 1-acylglycerol-3-phosphate O-acyltransferase 1

Metabolites
CDP-DG(22:5(4Z,7Z,10Z,13Z,16Z)/18:1(9Z)); CDP-DG(22:5(7Z,10Z,13Z,16Z,19Z)/16:1(9Z)); CL(22:5(4Z,7Z,10Z,13Z,16Z)/18:1(9Z)/22:5(7Z,10Z,13Z,16Z,19Z)/16:1(9Z)); Coenzyme A; Cytidine monophosphate; Cytidine triphosphate; Dihydroxyacetone phosphate; Glycerol 3-phosphate; Hydrogen Ion; LPA(22:5(4Z,7Z,10Z,13Z,16Z)/0:0); NAD; NADH; Oleoyl-CoA; Osbondoyl-CoA; PA(22:5(4Z,7Z,10Z,13Z,16Z)/18:1(9Z)); PG(22:5(4Z,7Z,10Z,13Z,16Z)/18:1(9Z)); PGP(22:5(4Z,7Z,10Z,13Z,16Z)/18:1(9Z)); Phosphate; Pyrophosphate; Water